A KEGG organism pathway
Organism: Chitinibacter fontanus (Prokaryotes > Bacteria > Betaproteobacteria > Chitinibacter)
Genes are placed on KEGG's reference pathway by orthology. The organism may not use every step.
Only part of this genome's gene assignments is listed here.

[Reaction sequence 1]
1) Pyruvate => (S)-2-Acetolactate. (S)-2-Acetolactate + CO2 <=> 2 Pyruvate (R00226, EC 2.2.1.6). Catalysed by acetolactate synthase I/II/III large subunit: ilvB (HZU75_05145); acetolactate synthase I/III small subunit: ilvN (HZU75_05150).
2) (S)-2-Acetolactate <=> 3-Hydroxy-3-methyl-2-oxobutanoic acid (R05071, EC 1.1.1.86). Catalysed by ketol-acid reductoisomerase: ilvC (HZU75_05155).
3) 3-Hydroxy-3-methyl-2-oxobutanoic acid => (R)-2,3-Dihydroxy-3-methylbutanoate. (R)-2,3-Dihydroxy-3-methylbutanoate + NADP+ <=> 3-Hydroxy-3-methyl-2-oxobutanoic acid + NADPH + H+ (R04440, EC 1.1.1.86). Catalysed by ketol-acid reductoisomerase: ilvC.
  Alternative to steps 2-3: (S)-2-Acetolactate => (R)-2,3-Dihydroxy-3-methylbutanoate. (R)-2,3-Dihydroxy-3-methylbutanoate + NADP+ <=> (S)-2-Acetolactate + NADPH + H+ (R04439, EC 1.1.1.86). Catalysed by ketol-acid reductoisomerase: ilvC.
4) (R)-2,3-Dihydroxy-3-methylbutanoate => 3-Methyl-2-oxobutanoic acid. (R)-2,3-Dihydroxy-3-methylbutanoate <=> 3-Methyl-2-oxobutanoic acid + H2O (R04441, EC 4.2.1.9). Catalysed by dihydroxy-acid dehydratase: ilvD (HZU75_10305).
5) 3-Methyl-2-oxobutanoic acid <=> L-Valine. L-Valine + 2-Oxoglutarate <=> 3-Methyl-2-oxobutanoic acid + L-Glutamate (R01214, EC 2.6.1.42). Catalysed by branched-chain amino acid aminotransferase: HZU75_03205.
6) New starting compound: 2-Oxobutanoate => (S)-2-Aceto-2-hydroxybutanoate. Pyruvate + 2-Oxobutanoate <=> (S)-2-Aceto-2-hydroxybutanoate + CO2 (R08648, EC 2.2.1.6). Catalysed by acetolactate synthase I/II/III large subunit: ilvB; acetolactate synthase I/III small subunit: ilvN.
7) (S)-2-Aceto-2-hydroxybutanoate <=> (R)-3-Hydroxy-3-methyl-2-oxopentanoate (R05069, EC 1.1.1.86). Catalysed by ketol-acid reductoisomerase: ilvC.
8) (R)-3-Hydroxy-3-methyl-2-oxopentanoate => (R)-2,3-Dihydroxy-3-methylpentanoate. (R)-2,3-Dihydroxy-3-methylpentanoate + NADP+ <=> (R)-3-Hydroxy-3-methyl-2-oxopentanoate + NADPH + H+ (R05068, EC 1.1.1.86). Catalysed by ketol-acid reductoisomerase: ilvC.
9) (R)-2,3-Dihydroxy-3-methylpentanoate => (S)-3-Methyl-2-oxopentanoic acid. (R)-2,3-Dihydroxy-3-methylpentanoate <=> (S)-3-Methyl-2-oxopentanoic acid + H2O (R05070, EC 4.2.1.9). Catalysed by dihydroxy-acid dehydratase: ilvD.
10) (S)-3-Methyl-2-oxopentanoic acid <=> L-Isoleucine. L-Isoleucine + 2-Oxoglutarate <=> (S)-3-Methyl-2-oxopentanoic acid + L-Glutamate (R02199, EC 2.6.1.42). Catalysed by branched-chain amino acid aminotransferase: HZU75_03205.

[Reaction sequence 2 (genes listed for only part of it)]
1) L-Aspartate => 4-Phospho-L-aspartate. ATP + L-Aspartate <=> ADP + 4-Phospho-L-aspartate (R00480, EC 2.7.2.4). Catalysed by aspartate kinase: HZU75_04795.
2) 4-Phospho-L-aspartate => L-Aspartate 4-semialdehyde. L-Aspartate 4-semialdehyde + Orthophosphate + NADP+ <=> 4-Phospho-L-aspartate + NADPH + H+ (R02291, EC 1.2.1.11). Catalysed by aspartate-semialdehyde dehydrogenase: asd (HZU75_02305), HZU75_15490.
3) L-Aspartate 4-semialdehyde => L-Homoserine. L-Homoserine + NAD+ <=> L-Aspartate 4-semialdehyde + NADH + H+ (R01773, EC 1.1.1.3). Catalysed by homoserine dehydrogenase: HZU75_13035. Alternatively: L-Homoserine + NADP+ <=> L-Aspartate 4-semialdehyde + NADPH + H+ (R01775, EC 1.1.1.3). Catalysed by homoserine dehydrogenase: HZU75_13035.
4) L-Homoserine => O-Succinyl-L-homoserine. Succinyl-CoA + L-Homoserine <=> CoA + O-Succinyl-L-homoserine (R01777, EC 2.3.1.46). Catalysed by homoserine O-acetyltransferase/O-succinyltransferase: HZU75_06095.
5) O-Succinyl-L-homoserine => L-Cystathionine. O-Succinyl-L-homoserine + L-Cysteine <=> L-Cystathionine + Succinate (R03260, EC 2.5.1.48). Catalysed by cystathionine gamma-synthase: HZU75_16490.
6) From the product of step 3: L-Homoserine => O-Phospho-L-homoserine. ATP + L-Homoserine <=> ADP + O-Phospho-L-homoserine (R01771, EC 2.7.1.39). Catalysed by homoserine kinase type II: HZU75_07565.
7) O-Phospho-L-homoserine => L-Cystathionine. Reaction R13363.
8) L-Cystathionine => L-Homocysteine. L-Cystathionine + H2O <=> L-Homocysteine + Ammonia + Pyruvate (R01286, EC 4.4.1.13). Catalysed by cysteine-S-conjugate beta-lyase: HZU75_16495.
9) L-Homocysteine => L-Methionine. 5-Methyltetrahydrofolate + L-Homocysteine <=> Tetrahydrofolate + L-Methionine (R00946, EC 2.1.1.13). Catalysed by 5-methyltetrahydrofolate--homocysteine methyltransferase: metH (HZU75_08365). Alternatively: 5-Methyltetrahydropteroyltri-L-glutamate + L-Homocysteine <=> Tetrahydropteroyltri-L-glutamate + L-Methionine (R04405, EC 2.1.1.14). Catalysed by 5-methyltetrahydropteroyltriglutamate--homocysteine methyltransferase: metE (HZU75_00525).

[Reaction sequence 3 (genes listed for only part of it)]
1) 5-Phospho-alpha-D-ribose 1-diphosphate => 1-(5-Phospho-D-ribosyl)-ATP. 1-(5-Phospho-D-ribosyl)-ATP + Diphosphate <=> ATP + 5-Phospho-alpha-D-ribose 1-diphosphate (R01071, EC 2.4.2.17). Catalysed by ATP phosphoribosyltransferase: HZU75_09855.
2) 1-(5-Phospho-D-ribosyl)-ATP => Phosphoribosyl-AMP. 1-(5-Phospho-D-ribosyl)-ATP + H2O <=> Phosphoribosyl-AMP + Diphosphate (R04035, EC 3.6.1.31). Catalysed by phosphoribosyl-ATP pyrophosphohydrolase: HZU75_09760.
3) Phosphoribosyl-AMP => 5-(5-Phospho-D-ribosylaminoformimino)-1-(5-phosphoribosyl)-imidazole-4-carboxamide. Phosphoribosyl-AMP + H2O <=> 5-(5-Phospho-D-ribosylaminoformimino)-1-(5-phosphoribosyl)-imidazole-4-carboxamide (R04037, EC 3.5.4.19). Catalysed by phosphoribosyl-AMP cyclohydrolase: hisI (HZU75_09765).
4) 5-(5-Phospho-D-ribosylaminoformimino)-1-(5-phosphoribosyl)-imidazole-4-carboxamide <=> N-(5'-Phospho-D-1'-ribulosylformimino)-5-amino-1-(5''-phospho-D-ribosyl)-4-imidazolecarboxamide (R04640, EC 5.3.1.16). Catalysed by phosphoribosylformimino-5-aminoimidazole carboxamide ribotide isomerase: hisA (HZU75_09785).
5) N-(5'-Phospho-D-1'-ribulosylformimino)-5-amino-1-(5''-phospho-D-ribosyl)-4-imidazolecarboxamide => D-erythro-1-(Imidazol-4-yl)glycerol 3-phosphate. N-(5'-Phospho-D-1'-ribulosylformimino)-5-amino-1-(5''-phospho-D-ribosyl)-4-imidazolecarboxamide + L-Glutamine <=> D-erythro-1-(Imidazol-4-yl)glycerol 3-phosphate + 1-(5'-Phosphoribosyl)-5-amino-4-imidazolecarboxamide + L-Glutamate (R04558, EC 4.3.2.10). Catalysed by imidazole glycerol-phosphate synthase subunit HisF: hisF (HZU75_09775); imidazole glycerol-phosphate synthase subunit HisH: hisH (HZU75_09790).
6) D-erythro-1-(Imidazol-4-yl)glycerol 3-phosphate => 3-(Imidazol-4-yl)-2-oxopropyl phosphate. D-erythro-1-(Imidazol-4-yl)glycerol 3-phosphate <=> 3-(Imidazol-4-yl)-2-oxopropyl phosphate + H2O (R03457, EC 4.2.1.19). Catalysed by imidazoleglycerol-phosphate dehydratase: hisB (HZU75_09795).
7) 3-(Imidazol-4-yl)-2-oxopropyl phosphate => L-Histidinol phosphate. Reaction R03243.
8) L-Histidinol phosphate => L-Histidinol. L-Histidinol phosphate + H2O <=> L-Histidinol + Orthophosphate (R03013, EC 3.1.3.15). Catalysed by histidinol-phosphatase: hisN (HZU75_13295).
9) L-Histidinol => L-Histidinal. L-Histidinol + NAD+ <=> L-Histidinal + NADH + H+ (R03012, EC 1.1.1.23). Catalysed by histidinol dehydrogenase: hisD (HZU75_09815).
10) L-Histidinal => L-Histidine. L-Histidinal + H2O + NAD+ <=> L-Histidine + NADH + H+ (R01163, EC 1.1.1.23). Catalysed by histidinol dehydrogenase: hisD.

[Reaction sequence 4 (genes listed for only part of it)]
1) Phosphoenolpyruvate + D-Erythrose 4-phosphate => 2-Dehydro-3-deoxy-D-arabino-heptonate 7-phosphate. Phosphoenolpyruvate + D-Erythrose 4-phosphate + H2O <=> 2-Dehydro-3-deoxy-D-arabino-heptonate 7-phosphate + Orthophosphate (R01826, EC 2.5.1.54). Catalysed by 3-deoxy-7-phosphoheptulonate synthase: aroG (HZU75_08160); 3-deoxy-7-phosphoheptulonate synthase: aroF (HZU75_16100).
2) 2-Dehydro-3-deoxy-D-arabino-heptonate 7-phosphate => 3-Dehydroquinate. 2-Dehydro-3-deoxy-D-arabino-heptonate 7-phosphate <=> 3-Dehydroquinate + Orthophosphate (R03083, EC 4.2.3.4). Catalysed by 3-dehydroquinate synthase: aroB (HZU75_10725).
3) 3-Dehydroquinate => 3-Dehydroshikimate. 3-Dehydroquinate <=> 3-Dehydroshikimate + H2O (R03084, EC 4.2.1.10). Catalysed by 3-dehydroquinate dehydratase II: aroQ (HZU75_14445).
4) 3-Dehydroshikimate => Shikimate. Shikimate + NADP+ <=> 3-Dehydroshikimate + NADPH + H+ (R02413, EC 1.1.1.25). Catalysed by shikimate dehydrogenase: aroE (HZU75_01025).
5) Shikimate => Shikimate 3-phosphate. Reaction R02412.
6) Shikimate 3-phosphate => 5-O-(1-Carboxyvinyl)-3-phosphoshikimate. Phosphoenolpyruvate + Shikimate 3-phosphate <=> Orthophosphate + 5-O-(1-Carboxyvinyl)-3-phosphoshikimate (R03460, EC 2.5.1.19). Catalysed by 3-phosphoshikimate 1-carboxyvinyltransferase: aroA (HZU75_03220).
7) 5-O-(1-Carboxyvinyl)-3-phosphoshikimate => Chorismate. 5-O-(1-Carboxyvinyl)-3-phosphoshikimate <=> Chorismate + Orthophosphate (R01714, EC 4.2.3.5). Catalysed by chorismate synthase: aroC (HZU75_03615).

[Reaction sequence 5]
1) Glycerone phosphate <=> D-Glyceraldehyde 3-phosphate. D-Glyceraldehyde 3-phosphate <=> Glycerone phosphate (R01015, EC 5.3.1.1). Catalysed by triosephosphate isomerase (TIM): HZU75_01675, tpiA (HZU75_11490).
2) D-Glyceraldehyde 3-phosphate <=> 3-Phospho-D-glyceroyl phosphate. D-Glyceraldehyde 3-phosphate + Orthophosphate + NAD+ <=> 3-Phospho-D-glyceroyl phosphate + NADH + H+ (R01061, EC 1.2.1.12). Catalysed by glyceraldehyde 3-phosphate dehydrogenase (phosphorylating): gap (HZU75_03635).
3) 3-Phospho-D-glyceroyl phosphate <=> 3-Phospho-D-glycerate. ATP + 3-Phospho-D-glycerate <=> ADP + 3-Phospho-D-glyceroyl phosphate (R01512, EC 2.7.2.3). Catalysed by phosphoglycerate kinase: HZU75_16875.
4) 3-Phospho-D-glycerate <=> 2-Phospho-D-glycerate. 2-Phospho-D-glycerate <=> 3-Phospho-D-glycerate (R01518, EC 5.4.2.12). Catalysed by 2,3-bisphosphoglycerate-independent phosphoglycerate mutase: HZU75_12155.
5) 2-Phospho-D-glycerate <=> Phosphoenolpyruvate. 2-Phospho-D-glycerate <=> Phosphoenolpyruvate + H2O (R00658, EC 4.2.1.11). Catalysed by enolase 1/2/3: eno (HZU75_16370).
6) Phosphoenolpyruvate => Pyruvate. ATP + Pyruvate <=> ADP + Phosphoenolpyruvate (R00200, EC 2.7.1.40). Catalysed by pyruvate kinase: pyk (HZU75_01535), pyk (HZU75_02830).

[Reaction sequence 6 (genes listed for only part of it)]
1) Chorismate => Anthranilate. Chorismate + Ammonia <=> Anthranilate + Pyruvate + H2O (R00985, EC 4.1.3.27). Catalysed by anthranilate synthase component I: HZU75_15310; anthranilate synthase component II: HZU75_15305. Alternatively: Chorismate + L-Glutamine <=> Anthranilate + Pyruvate + L-Glutamate (R00986, EC 4.1.3.27). Catalysed by anthranilate synthase component I: HZU75_15310; anthranilate synthase component II: HZU75_15305.
2) Anthranilate => N-(5-Phospho-D-ribosyl)anthranilate. N-(5-Phospho-D-ribosyl)anthranilate + Diphosphate <=> Anthranilate + 5-Phospho-alpha-D-ribose 1-diphosphate (R01073, EC 2.4.2.18). Catalysed by anthranilate phosphoribosyltransferase: trpD (HZU75_15300).
3) N-(5-Phospho-D-ribosyl)anthranilate => 1-(2-Carboxyphenylamino)-1-deoxy-D-ribulose 5-phosphate. Reaction R03509.
4) 1-(2-Carboxyphenylamino)-1-deoxy-D-ribulose 5-phosphate => Indoleglycerol phosphate. 1-(2-Carboxyphenylamino)-1-deoxy-D-ribulose 5-phosphate <=> Indoleglycerol phosphate + CO2 + H2O (R03508, EC 4.1.1.48). Catalysed by indole-3-glycerol phosphate synthase: trpC (HZU75_15285).
5) Indoleglycerol phosphate => L-Tryptophan. L-Serine + Indoleglycerol phosphate <=> L-Tryptophan + D-Glyceraldehyde 3-phosphate + H2O (R02722, EC 4.2.1.20). Catalysed by tryptophan synthase beta chain: trpB (HZU75_16040).

[Reaction sequence 7]
1) D-Fructose 6-phosphate + D-Glyceraldehyde 3-phosphate <=> D-Erythrose 4-phosphate + D-Xylulose 5-phosphate (R01067, EC 2.2.1.1). Catalysed by transketolase: tkt (HZU75_11055).
2) D-Erythrose 4-phosphate + D-Fructose 6-phosphate <=> Sedoheptulose 7-phosphate + D-Glyceraldehyde 3-phosphate. Sedoheptulose 7-phosphate + D-Glyceraldehyde 3-phosphate <=> D-Erythrose 4-phosphate + D-Fructose 6-phosphate (R08575, EC 2.2.1.2). Catalysed by transaldolase: tal (HZU75_05465).
3) Sedoheptulose 7-phosphate + D-Glyceraldehyde 3-phosphate <=> D-Ribose 5-phosphate + D-Xylulose 5-phosphate (R01641, EC 2.2.1.1). Catalysed by transketolase: tkt.
4) D-Xylulose 5-phosphate <=> D-Ribulose 5-phosphate. D-Ribulose 5-phosphate <=> D-Xylulose 5-phosphate (R01529, EC 5.1.3.1). Catalysed by ribulose-phosphate 3-epimerase: rpe (HZU75_00310).
5) D-Ribulose 5-phosphate <=> D-Ribose 5-phosphate. D-Ribose 5-phosphate <=> D-Ribulose 5-phosphate (R01056, EC 5.3.1.6). Catalysed by ribose 5-phosphate isomerase A: rpiA (HZU75_10255).

[Reaction sequence 8]
1) Chorismate <=> Prephenate (R01715, EC 5.4.99.5). Catalysed by chorismate mutase / prephenate dehydratase: pheA (HZU75_14905).
2) Prephenate => Phenylpyruvate. Prephenate <=> Phenylpyruvate + H2O + CO2 (R01373, EC 4.2.1.51). Catalysed by chorismate mutase / prephenate dehydratase: pheA.
3) Phenylpyruvate => L-Phenylalanine. L-Phenylalanine + 2-Oxoglutarate <=> Phenylpyruvate + L-Glutamate (R00694, EC 2.6.1.57). Catalysed by aromatic-amino-acid transaminase: HZU75_10875.

[Reaction sequence 9]
1) Oxaloacetate + Acetyl-CoA => Citrate. Citrate + CoA <=> Acetyl-CoA + H2O + Oxaloacetate (R00351, EC 2.3.3.1). Catalysed by citrate synthase: gltA (HZU75_01400).
2) Citrate => Isocitrate. Citrate <=> cis-Aconitate + H2O (R01325, EC 4.2.1.3). Catalysed by aconitate hydratase 2 / 2-methylisocitrate dehydratase: acnB (HZU75_16190). Then: Isocitrate <=> cis-Aconitate + H2O (R01900, EC 4.2.1.3). Catalysed by aconitate hydratase 2 / 2-methylisocitrate dehydratase: acnB. Alternatively: Citrate <=> Isocitrate (R01324, EC 4.2.1.3). Catalysed by aconitate hydratase 2 / 2-methylisocitrate dehydratase: acnB.
3) Isocitrate => 2-Oxoglutarate. Isocitrate + NADP+ <=> Oxalosuccinate + NADPH + H+ (R01899, EC 1.1.1.42). Catalysed by isocitrate dehydrogenase: icd (HZU75_03320). Then: Oxalosuccinate <=> 2-Oxoglutarate + CO2 (R00268, EC 1.1.1.42). Catalysed by isocitrate dehydrogenase: icd. Alternatively: Isocitrate + NADP+ <=> 2-Oxoglutarate + CO2 + NADPH + H+ (R00267, EC 1.1.1.42). Catalysed by isocitrate dehydrogenase: icd.

[Reaction sequence 10]
1) L-Serine => O-Acetyl-L-serine. L-Serine + Acetyl-CoA <=> O-Acetyl-L-serine + CoA (R00586, EC 2.3.1.30). Catalysed by serine O-acetyltransferase: cysE (HZU75_12845), HZU75_16555.
2) O-Acetyl-L-serine + Hydrogen sulfide => L-Cysteine. O-Acetyl-L-serine + Hydrogen sulfide <=> L-Cysteine + Acetate (R00897, EC 2.5.1.47). Catalysed by cysteine synthase: cysK (HZU75_05235), HZU75_12340.

[Reaction sequence 11 (genes listed for only part of it)]
1) L-Aspartate => 4-Phospho-L-aspartate. Reaction R00480 (HZU75_04795), as in step 1 of reaction sequence 2.
2) 4-Phospho-L-aspartate => L-Aspartate 4-semialdehyde. Reaction R02291 (asd, HZU75_15490), as in step 2 of reaction sequence 2.
3) L-Aspartate 4-semialdehyde => (2S,4S)-4-Hydroxy-2,3,4,5-tetrahydrodipicolinate. L-Aspartate 4-semialdehyde + Pyruvate <=> (2S,4S)-4-Hydroxy-2,3,4,5-tetrahydrodipicolinate + H2O (R10147, EC 4.3.3.7). Catalysed by 4-hydroxy-tetrahydrodipicolinate synthase: HZU75_02025, HZU75_17045.
4) (2S,4S)-4-Hydroxy-2,3,4,5-tetrahydrodipicolinate => 2,3,4,5-Tetrahydrodipicolinate. 2,3,4,5-Tetrahydrodipicolinate + NAD+ + H2O <=> (2S,4S)-4-Hydroxy-2,3,4,5-tetrahydrodipicolinate + NADH + H+ (R04198, EC 1.17.1.8). Catalysed by 4-hydroxy-tetrahydrodipicolinate reductase: dapB (HZU75_03010). Alternatively: 2,3,4,5-Tetrahydrodipicolinate + NADP+ + H2O <=> (2S,4S)-4-Hydroxy-2,3,4,5-tetrahydrodipicolinate + NADPH + H+ (R04199, EC 1.17.1.8). Catalysed by 4-hydroxy-tetrahydrodipicolinate reductase: dapB.
5) 2,3,4,5-Tetrahydrodipicolinate => N-Succinyl-2-L-amino-6-oxoheptanedioate. Succinyl-CoA + 2,3,4,5-Tetrahydrodipicolinate + H2O <=> CoA + N-Succinyl-2-L-amino-6-oxoheptanedioate (R04365, EC 2.3.1.117). Catalysed by 2,3,4,5-tetrahydropyridine-2,6-dicarboxylate N-succinyltransferase: dapD (HZU75_16810).
6) N-Succinyl-2-L-amino-6-oxoheptanedioate => N-Succinyl-LL-2,6-diaminoheptanedioate. N-Succinyl-LL-2,6-diaminoheptanedioate + 2-Oxoglutarate <=> N-Succinyl-2-L-amino-6-oxoheptanedioate + L-Glutamate (R04475, EC 2.6.1.17). Catalysed by N-succinyldiaminopimelate aminotransferase: HZU75_16805.
7) N-Succinyl-LL-2,6-diaminoheptanedioate => LL-2,6-Diaminoheptanedioate. Reaction R02734.
8) LL-2,6-Diaminoheptanedioate <=> meso-2,6-Diaminoheptanedioate (R02735, EC 5.1.1.7). Catalysed by diaminopimelate epimerase: dapF (HZU75_15825).
9) meso-2,6-Diaminoheptanedioate => L-Lysine. meso-2,6-Diaminoheptanedioate <=> L-Lysine + CO2 (R00451, EC 4.1.1.20). Catalysed by diaminopimelate decarboxylase: lysA (HZU75_00740).

[Reaction sequence 12 (genes listed for only part of it)]
1) L-Glutamate => N-Acetyl-L-glutamate. Acetyl-CoA + L-Glutamate <=> CoA + N-Acetyl-L-glutamate (R00259, EC 2.3.1.1). Catalysed by glutamate N-acetyltransferase / amino-acid N-acetyltransferase: argJ (HZU75_13145); amino-acid N-acetyltransferase: argA (HZU75_09990); N-acetylglutamate synthase: HZU75_10045.
2) N-Acetyl-L-glutamate => N-Acetyl-L-glutamate 5-phosphate. ATP + N-Acetyl-L-glutamate <=> ADP + N-Acetyl-L-glutamate 5-phosphate (R02649, EC 2.7.2.8). Catalysed by acetylglutamate kinase: argB (HZU75_05715).
3) N-Acetyl-L-glutamate 5-phosphate => N-Acetyl-L-glutamate 5-semialdehyde. Reaction R03443.
4) N-Acetyl-L-glutamate 5-semialdehyde => N-Acetylornithine. Reaction R02283.
5) N-Acetylornithine => L-Ornithine. N-Acetylornithine + L-Glutamate <=> L-Ornithine + N-Acetyl-L-glutamate (R02282, EC 2.3.1.35). Catalysed by glutamate N-acetyltransferase / amino-acid N-acetyltransferase: argJ.

[Reaction sequence 13 (genes listed for only part of it)]
1) Pyruvate => (R)-2-Methylmalate. Reaction R07399.
2) (R)-2-Methylmalate => 2-Methylmaleate. (R)-2-Methylmalate <=> 2-Methylmaleate + H2O (R03896, EC 4.2.1.35). Catalysed by 3-isopropylmalate/(R)-2-methylmalate dehydratase large subunit: leuC (HZU75_15460); 3-isopropylmalate/(R)-2-methylmalate dehydratase small subunit: leuD (HZU75_15470).
3) 2-Methylmaleate => D-erythro-3-Methylmalate. 2-Methylmaleate + H2O <=> D-erythro-3-Methylmalate (R03898, EC 4.2.1.35). Catalysed by 3-isopropylmalate/(R)-2-methylmalate dehydratase large subunit: leuC; 3-isopropylmalate/(R)-2-methylmalate dehydratase small subunit: leuD.
4) D-erythro-3-Methylmalate => 2-Oxobutanoate. 2-Oxobutanoate + CO2 + NADH + H+ <=> D-erythro-3-Methylmalate + NAD+ (R00994, EC 1.1.1.85). Catalysed by 3-isopropylmalate dehydrogenase: leuB (HZU75_15480).

[Reaction sequence 14 (genes listed for only part of it)]
1) 3-Phospho-D-glycerate <=> 3-Phosphonooxypyruvate. Reaction R01513.
2) 3-Phosphonooxypyruvate <=> O-Phospho-L-serine. O-Phospho-L-serine + 2-Oxoglutarate <=> 3-Phosphonooxypyruvate + L-Glutamate (R04173, EC 2.6.1.52). Catalysed by phosphoserine aminotransferase: serC (HZU75_14895).
3) O-Phospho-L-serine => L-Serine. O-Phospho-L-serine + H2O <=> L-Serine + Orthophosphate (R00582, EC 3.1.3.3). Catalysed by phosphoserine phosphatase: serB (HZU75_16975).

[Reaction sequence 15 (genes listed for only part of it)]
1) Carbamoyl phosphate + L-Ornithine => L-Citrulline. Carbamoyl phosphate + L-Ornithine <=> Orthophosphate + L-Citrulline (R01398, EC 2.1.3.3). Catalysed by ornithine carbamoyltransferase: argF (HZU75_13575).
2) L-Citrulline + L-Aspartate => N-(L-Arginino)succinate. Reaction R01954.
3) N-(L-Arginino)succinate => L-Arginine + Fumarate. N-(L-Arginino)succinate <=> Fumarate + L-Arginine (R01086, EC 4.3.2.1). Catalysed by argininosuccinate lyase: argH (HZU75_09380).

[Further reactions]
  L-Threonine => 2-Oxobutanoate. L-Threonine <=> 2-Oxobutanoate + Ammonia (R00996, EC 4.3.1.19). Catalysed by threonine dehydratase: ilvA (HZU75_05245).
  L-Methionine => S-Adenosyl-L-methionine. Orthophosphate + Diphosphate + S-Adenosyl-L-methionine <=> ATP + L-Methionine + H2O (R00177, EC 2.5.1.6). Catalysed by S-adenosylmethionine synthetase: HZU75_06650.
  O-Phospho-L-homoserine => L-Threonine. O-Phospho-L-homoserine + H2O <=> L-Threonine + Orthophosphate (R01466, EC 4.2.3.1). Catalysed by threonine synthase: HZU75_13030.
  D-Fructose 1,6-bisphosphate <=> D-Glyceraldehyde 3-phosphate. D-Fructose 1,6-bisphosphate <=> Glycerone phosphate + D-Glyceraldehyde 3-phosphate (R01068, EC 4.1.2.13). Catalysed by fructose-bisphosphate aldolase, class II: HZU75_01665.
  3-(4-Hydroxyphenyl)pyruvate => L-Tyrosine. L-Tyrosine + 2-Oxoglutarate <=> 3-(4-Hydroxyphenyl)pyruvate + L-Glutamate (R00734, EC 2.6.1.57). Catalysed by aromatic-amino-acid transaminase: HZU75_10875.
  Prephenate => L-Arogenate. Oxaloacetate + L-Arogenate <=> L-Aspartate + Prephenate (R01731, EC 2.6.1.57). Catalysed by aromatic-amino-acid transaminase: HZU75_10875.
  L-Arogenate => L-Phenylalanine. L-Arogenate <=> L-Phenylalanine + H2O + CO2 (R00691, EC 4.2.1.51). Catalysed by chorismate mutase / prephenate dehydratase: pheA.
  D-Ribose 5-phosphate => 5-Phospho-alpha-D-ribose 1-diphosphate. ATP + D-Ribose 5-phosphate <=> AMP + 5-Phospho-alpha-D-ribose 1-diphosphate (R01049, EC 2.7.6.1). Catalysed by ribose-phosphate pyrophosphokinase: HZU75_03885, HZU75_09450.
  Pyruvate => Oxaloacetate. ATP + Pyruvate + HCO3- <=> ADP + Orthophosphate + Oxaloacetate (R00344, EC 6.4.1.1). Catalysed by pyruvate carboxylase: HZU75_03135.
  3-Methyl-2-oxobutanoic acid => alpha-Isopropylmalate. alpha-Isopropylmalate + CoA <=> Acetyl-CoA + 3-Methyl-2-oxobutanoic acid + H2O (R01213, EC 2.3.3.13). Catalysed by 2-isopropylmalate synthase: HZU75_05180.
  alpha-Isopropylmalate => (2R,3S)-3-Isopropylmalate. (2R,3S)-3-Isopropylmalate <=> alpha-Isopropylmalate (R10170, EC 4.2.1.33). Catalysed by 3-isopropylmalate/(R)-2-methylmalate dehydratase large subunit: leuC; 3-isopropylmalate/(R)-2-methylmalate dehydratase small subunit: leuD.
  (2R,3S)-3-Isopropylmalate => 4-Methyl-2-oxopentanoate. (2R,3S)-3-Isopropylmalate + NAD+ <=> 4-Methyl-2-oxopentanoate + CO2 + NADH + H+ (R10052, EC 1.1.1.85). Catalysed by 3-isopropylmalate dehydrogenase: leuB.
  L-Glutamate => L-Glutamine. ATP + L-Glutamate + Ammonia <=> ADP + Orthophosphate + L-Glutamine (R00253, EC 6.3.1.2). Catalysed by glutamine synthetase: glnA (HZU75_01035).
  L-Glutamine => L-Glutamate. 2 L-Glutamate + NADP+ <=> L-Glutamine + 2-Oxoglutarate + NADPH + H+ (R00114, EC 1.4.1.13). Catalysed by glutamate synthase (NADPH) large chain: gltB (HZU75_10200), gltB (HZU75_10225).
  L-Threonine <=> Glycine. L-Threonine <=> Glycine + Acetaldehyde (R00751, EC 4.1.2.48). Catalysed by threonine aldolase: ltaE (HZU75_15800).
  Glycine <=> L-Serine. 5,10-Methylenetetrahydrofolate + Glycine + H2O <=> Tetrahydrofolate + L-Serine (R00945, EC 2.1.2.1). Catalysed by glycine hydroxymethyltransferase: HZU75_16735.
  L-Serine => Pyruvate. L-Serine <=> Pyruvate + Ammonia (R00220, EC 4.3.1.17, 4.3.1.19). Catalysed by L-serine dehydratase: HZU75_00290; threonine dehydratase: ilvA.
  2-Oxoglutarate <=> L-Glutamate. L-Alanine + 2-Oxoglutarate <=> Pyruvate + L-Glutamate (R00258, EC 2.6.1.2). Catalysed by alanine-synthesizing transaminase: HZU75_13040.
  O-Phospho-L-serine => L-Cysteine. O-Phospho-L-serine + Hydrogen sulfide <=> L-Cysteine + Orthophosphate (R07274, EC 2.5.1.47). Catalysed by cysteine synthase: cysK, HZU75_12340.
  O-Acetyl-L-serine => S-Sulfo-L-cysteine. O-Acetyl-L-serine + Thiosulfate <=> S-Sulfo-L-cysteine + Acetate (R03132, EC 2.5.1.144). Catalysed by S-sulfo-L-cysteine synthase (O-acetyl-L-serine-dependent): cysM (HZU75_15015).
  L-Histidinol => L-Histidine. L-Histidinol + 2 NAD+ + H2O <=> L-Histidine + 2 NADH + 2 H+ (R01158, EC 1.1.1.23). Catalysed by histidinol dehydrogenase: hisD.
  L-Leucine <=> 4-Methyl-2-oxopentanoate. L-Leucine + 2-Oxoglutarate <=> 4-Methyl-2-oxopentanoate + L-Glutamate (R01090, EC 2.6.1.42). Catalysed by branched-chain amino acid aminotransferase: HZU75_03205.

The pathway described above: Biosynthesis of amino acids - Chitinibacter fontanus
KEGG pathway cfon01230
Class: Pathway map

[Modules complete in this genome]
  Valine/isoleucine biosynthesis, pyruvate => valine / 2-oxobutanoate => isoleucine (M00019)
  Cysteine biosynthesis, serine => cysteine (M00021)
  Shikimate pathway, phosphoenolpyruvate + erythrose-4P => chorismate (M00022)
  Tryptophan biosynthesis, chorismate => tryptophan (M00023)
  Phenylalanine biosynthesis, chorismate => phenylpyruvate => phenylalanine (M00024)
  Tyrosine biosynthesis, chorismate => HPP => tyrosine (M00025)
  Histidine biosynthesis, PRPP => histidine (M00026)
  Citrate cycle, first carbon oxidation, oxaloacetate => 2-oxoglutarate (M00010)
  Glycolysis, core module involving three-carbon compounds (M00002)
  PRPP biosynthesis, ribose-5P => PRPP (M00005)
  Pentose phosphate pathway, non-oxidative phase, fructose-6P => ribose-5P (M00007)
  Methionine biosynthesis, aspartate => homoserine => methionine (M00017)
  Threonine biosynthesis, aspartate => homoserine => threonine (M00018)
  Isoleucine biosynthesis, threonine => 2-oxobutanoate => isoleucine (M00570)
  Leucine biosynthesis, 2-oxoisovalerate => 2-oxoisocaproate (M00432)
